One subsystem of 673.18 (emmamglass/ProbioticsAndWomensHealth), a genome-scale metabolic model of Grimontia hollisae: 9 reactions and 3 genes.
The model file names no subsystems; reactions are grouped by the subsystem or pathway that their identifiers have in BiGG, VMH, KEGG or MetaCyc, so a group may be only a fragment of its pathway.
Identifiers like xba:C7S18_18470 are KEGG genes, often of other species, which seem to stand in for this genome's matching genes.

1. 4-carboxymethylenebut-2-en-4-olide lactonohydrolase, EC 3.1.1.45
   trans-4-Carboxymethylenebut-2-en-4-olide + H2O <-> Maleylacetate + H+  (cytosol)
   Genes: xba:C7S18_18470 or thc:TCCBUS3UF1_17280

2. 4-Carboxymethylenebut-2-en-4-olide lactonohydrolase, EC 3.1.1.45
   4-Carboxymethylenebut-2-en-4-olide + H2O <-> H+ + Maleylacetate  (cytosol)
   Genes: xba:C7S18_18470 or thc:TCCBUS3UF1_17280

3. 4-carboxymethylenebut-2-en-4-olide lactonohydrolase, EC 3.1.1.45
   2,5-Dichloro-carboxymethylenebut-2-en-4-olide + H2O -> 2,5-Dichloro-4-oxohex-2-enedioate + H+  (cytosol)
   Genes: xba:C7S18_18470 or thc:TCCBUS3UF1_17280

4. 2,3,5-trichlorodienelactone lactonohydrolase, EC 3.1.1.45
   2,3,5-Trichlorodienelactone + H2O -> 2,3,5-Trichloromaleylacetate + H+  (cytosol)
   Genes: xba:C7S18_18470 or thc:TCCBUS3UF1_17280

5. Protoanemonin lactonohydrolase, EC 3.1.1.45
   Protoanemonin + H2O <-> cis-Acetylacrylate + H+  (cytosol)
   Genes: xba:C7S18_18470 or thc:TCCBUS3UF1_17280

6. 1,3,4,6-Tetrachloro-1,4-cyclohexadiene chlorohydrolase, EC 3.8.1.5
   1,3,4,6-Tetrachloro-1,4-cyclohexadiene + H2O <-> H+ + Cl- + 2,4,5-Trichloro-2,5-cyclohexadiene-1-ol  (cytosol)
   Genes: dia:Dtpsy_1592

7. LINB2-RXN, EC 3.8.1.5
   2,4,5-Trichloro-2,5-cyclohexadiene-1-ol + H2O <-> 2,5-Dichloro-2,5-cyclohexadiene-1,4-diol + H+ + Cl-  (cytosol)
   Genes: dia:Dtpsy_1592

8. beta-hexachlorocyclohexane halidohydrolase, EC 3.8.1.5
   beta-BHC + H2O <-> beta-2,3,4,5,6-Pentachlorocyclohexanol + H+ + Cl-  (cytosol)
   Genes: dia:Dtpsy_1592

9. beta-2,3,4,5,6-Pentachlorocyclohexanol halidohydrolase, EC 3.8.1.5
   H2O + beta-2,3,4,5,6-Pentachlorocyclohexanol <-> beta-2,3,5,6-Tetrachloro-1,4-cyclohexanediol + H+ + Cl-  (cytosol)
   Genes: dia:Dtpsy_1592

Subsystem: Chlorocyclohexane and chlorobenzene degradation